Glycolysis / Gluconeogenesis in an organism or community that the file does not name
Subsystem of Mycoplasmoidaceae_MAG_03__testmultiplegenomes_RAST_fbamodel_SEED_model (TheMEMOLab/SalmonMicrobialGenomeAtlas_SMGA), a genome-scale metabolic model of an organism or community that the file does not name. It holds 12 reactions and 24 genes.
The model file names no subsystems; reactions are grouped by the subsystem or pathway that their identifiers have in BiGG, VMH, KEGG or MetaCyc, so a group may be only a fragment of its pathway.

1. D-Glyceraldehyde-3-phosphate:NAD+ oxidoreductase(phosphorylating), EC 1.2.1.12, 1.2.1.59
   NAD + Phosphate + Glyceraldehyde3-phosphate <=> NADH + H+ + 1,3-Bisphospho-D-glycerate  (cytosol_0)
   Genes: Mycoplasmoidaceae_MAG_03__testmultiplegenomes.RAST.CDS.311 or Mycoplasmoidaceae_MAG_03__testmultiplegenomes.RAST.CDS.312 or Mycoplasmoidaceae_MAG_03__testmultiplegenomes.RAST.CDS.313

2. ATP:3-phospho-D-glycerate 1-phosphotransferase, EC 2.7.2.3
   ATP + 3-Phosphoglycerate <=> ADP + 1,3-Bisphospho-D-glycerate  (cytosol_0)
   Genes: Mycoplasmoidaceae_MAG_03__testmultiplegenomes.RAST.CDS.449 or Mycoplasmoidaceae_MAG_03__testmultiplegenomes.RAST.CDS.450 or Mycoplasmoidaceae_MAG_03__testmultiplegenomes.RAST.CDS.448

3. beta-D-Glucose 6-phosphate ketol-isomerase, EC 5.3.1.9
   beta-D-Glucose 6-phosphate <=> D-fructose-6-phosphate  (cytosol_0)
   Genes: Mycoplasmoidaceae_MAG_03__testmultiplegenomes.RAST.CDS.804 or Mycoplasmoidaceae_MAG_03__testmultiplegenomes.RAST.CDS.803

4. D glyceraldehyde 3 phosphate aldose ketose isomerase, EC 5.3.1.1
   Glyceraldehyde3-phosphate <=> Glycerone-phosphate  (cytosol_0)
   Genes: Mycoplasmoidaceae_MAG_03__testmultiplegenomes.RAST.CDS.4 or Mycoplasmoidaceae_MAG_03__testmultiplegenomes.RAST.CDS.6 or Mycoplasmoidaceae_MAG_03__testmultiplegenomes.RAST.CDS.5

5. 2-Phospho-D-glycerate 2,3-phosphomutase, EC 5.4.2.1, 5.4.2.11, 5.4.2.12
   2-Phospho-D-glycerate <=> 3-Phosphoglycerate  (cytosol_0)
   Genes: Mycoplasmoidaceae_MAG_03__testmultiplegenomes.RAST.CDS.40 or Mycoplasmoidaceae_MAG_03__testmultiplegenomes.RAST.CDS.7 or Mycoplasmoidaceae_MAG_03__testmultiplegenomes.RAST.CDS.39

6. 2 phospho D glycerate hydro lyase phosphoenolpyruvate forming, EC 4.2.1.11
   2-Phospho-D-glycerate <=> H2O + Phosphoenolpyruvate  (cytosol_0)
   Genes: Mycoplasmoidaceae_MAG_03__testmultiplegenomes.RAST.CDS.41 or Mycoplasmoidaceae_MAG_03__testmultiplegenomes.RAST.CDS.42

7. ATP pyruvate 2 O phosphotransferase, EC 2.7.1.40
   ADP + Phosphoenolpyruvate + H+ => ATP + Pyruvate  (cytosol_0)
   Genes: Mycoplasmoidaceae_MAG_03__testmultiplegenomes.RAST.CDS.348 or Mycoplasmoidaceae_MAG_03__testmultiplegenomes.RAST.CDS.349

8. pyruvate thiamin diphosphate acetaldehydetransferase decarboxylating, EC 1.2.4.1, 2.2.1.6, 4.1.1.1
   Pyruvate + TPP + H+ => CO2 + 2-Hydroxyethyl-ThPP  (cytosol_0)
   Genes: (Mycoplasmoidaceae_MAG_03__testmultiplegenomes.RAST.CDS.333 or Mycoplasmoidaceae_MAG_03__testmultiplegenomes.RAST.CDS.332) and (Mycoplasmoidaceae_MAG_03__testmultiplegenomes.RAST.CDS.334 or Mycoplasmoidaceae_MAG_03__testmultiplegenomes.RAST.CDS.335)

9. 2-(alpha-Hydroxyethyl)thiamine diphosphate:lipoamide, EC 1.2.4.1
   Lipoamide + 2-Hydroxyethyl-ThPP => TPP + S-Acetyldihydrolipoamide  (cytosol_0)
   Genes: (Mycoplasmoidaceae_MAG_03__testmultiplegenomes.RAST.CDS.332 or Mycoplasmoidaceae_MAG_03__testmultiplegenomes.RAST.CDS.333) and (Mycoplasmoidaceae_MAG_03__testmultiplegenomes.RAST.CDS.335 or Mycoplasmoidaceae_MAG_03__testmultiplegenomes.RAST.CDS.334)

10. D-glyceraldehyde 3-phosphate:NADP+ oxidoreductase, EC 1.2.1.9
   H2O + NADP + Glyceraldehyde3-phosphate => NADPH + 2 H+ + 3-Phosphoglycerate  (cytosol_0)
   Genes: Mycoplasmoidaceae_MAG_03__testmultiplegenomes.RAST.CDS.447 or Mycoplasmoidaceae_MAG_03__testmultiplegenomes.RAST.CDS.624

11. Acetate:CoA ligase (ADP-forming), EC 6.2.1.13
   ADP + Acetyl-CoA + Phosphate => CoA + ATP + Acetate  (cytosol_0)
   Genes: unknown gene

12. alpha-D-Glucose 1-phosphate 1,6-phosphomutase, EC 5.4.2.2, 5.4.2.5
   D-glucose-6-phosphate => Glucose-1-phosphate  (cytosol_0)
   Genes: unknown gene